A KEGG organism pathway
Organism: Helicobacter pylori SNT49 (Prokaryotes > Bacteria > Campylobacterota > Helicobacter)
Derived from the reference map by orthology, which does not show that the pathway is active here.

Reactions
L-Aspartate => 4-Phospho-L-aspartate. ATP + L-Aspartate <=> ADP + 4-Phospho-L-aspartate (R00480, EC 2.7.2.4). Catalysed by aspartate kinase: HPSNT_06160.
Pyruvate + L-Aspartate 4-semialdehyde => (2S,4S)-4-Hydroxy-2,3,4,5-tetrahydrodipicolinate. L-Aspartate 4-semialdehyde + Pyruvate <=> (2S,4S)-4-Hydroxy-2,3,4,5-tetrahydrodipicolinate + H2O (R10147, EC 4.3.3.7). Catalysed by 4-hydroxy-tetrahydrodipicolinate synthase: HPSNT_02335.
(2S,4S)-4-Hydroxy-2,3,4,5-tetrahydrodipicolinate => 2,3,4,5-Tetrahydrodipicolinate. 2,3,4,5-Tetrahydrodipicolinate + NAD+ + H2O <=> (2S,4S)-4-Hydroxy-2,3,4,5-tetrahydrodipicolinate + NADH + H+ (R04198, EC 1.17.1.8). Catalysed by 4-hydroxy-tetrahydrodipicolinate reductase: HPSNT_02620.
(2S,4S)-4-Hydroxy-2,3,4,5-tetrahydrodipicolinate => 2,3,4,5-Tetrahydrodipicolinate. 2,3,4,5-Tetrahydrodipicolinate + NADP+ + H2O <=> (2S,4S)-4-Hydroxy-2,3,4,5-tetrahydrodipicolinate + NADPH + H+ (R04199, EC 1.17.1.8). Catalysed by 4-hydroxy-tetrahydrodipicolinate reductase: HPSNT_02620.

Other genes on the map
HPSNT_05935: aspartate-semialdehyde dehydrogenase [K00133; EC 1.2.1.11]

The pathway described above: Monobactam biosynthesis - Helicobacter pylori SNT49
KEGG pathway hen00261
Class: Metabolism > Biosynthesis of other secondary metabolites
